A KEGG organism pathway
Organism: Staphylococcus epidermidis SEI (Prokaryotes > Bacteria > Bacilli > Staphylococcus)
The steps and any description are KEGG's general ones. This genome's genes are matched to them by orthology.

[Interactions and regulation (reference wiring, genes placed by orthology)]
* Orthophosphate is linked to the complex of pstB + pstA + pstC + pstS (relation type not given).
* Orthophosphoric monoester is linked to the complex of phnC + phnE + phnD (relation type not given).
* Teichoic acid is linked to the complex of tagH/DP17_500 [tagH] + DP17_1716 [tagG]/DP17_499 [tagG] (relation type not given).
* Hemine is linked to the complex of DP17_887 [hrtA] + DP17_888 [hrtB] (relation type not given).
* Spermidine/Putrescine is linked to the complex of DP17_2130 [potA] + DP17_2131 [potB] + DP17_2132 [potC] + DP17_2133 [potD] (relation type not given).
* Molybdate is linked to the complex of DP17_801 [modC] + modB + modA (relation type not given).
* L-Cystine is linked to the complex of tcyC + DP17_939 [tcyB] + DP17_940 [tcyA] (relation type not given).
* Bacitracin is linked to the complex of DP17_1419 [bceA] + DP17_1418 [bceB] (relation type not given).
* L-Arginine/L-Lysine/L-Histidine is linked to the complex of DP17_456 [artQ] + DP17_455 [artR] (relation type not given).
* Maltose/Maltodextrin is linked to DP17_75 [msmX] (relation type not given).
* Betaine/Choline/L-Proline is linked to the complex of proV/DP17_1797 [opuA] + DP17_1798 [opuC] group (DP17_1798 [opuC], DP17_1243 [opuBD], DP17_1245 [opuBD], DP17_960 [opuBD], DP17_962 [opuBD]) + opuCC/DP17_1798 [opuC] (relation type not given).
* Galactose oligosaccharide/Cyclomaltodextrin/Maltodextrin is linked to DP17_75 [msmX] (relation type not given).
* Bacitracin is linked to the complex of DP17_1128 [braD] + DP17_1127 [braE] (relation type not given).
* Colistin sulfate/Polymyxin B is linked to the complex of DP17_1731 [vraF] + DP17_1732 [vraG] (relation type not given).
* Melibiose/Raffinose/Isomaltotriose is linked to DP17_75 [msmX] (relation type not given).
* Mannitol/D-Sorbitol is linked to DP17_75 [msmX] (relation type not given).
* D-Methionine is linked to the complex of metN2/DP17_1516 [metN] + DP17_1517 [metI]/DP17_1896 [metI] + DP17_1518 [metQ]/DP17_1897 [metQ] (relation type not given).
* Sucrose/Maltose/alpha,alpha-Trehalose is linked to DP17_75 [msmX] (relation type not given).
* Aldotetraouronic acid is linked to the complex of DP17_72 [lplC] + DP17_74 [lplB] + DP17_73 [lplA] (relation type not given).
* Oligopeptide is linked to the complex of DP17_1975 [oppF] + DP17_1974 [oppD] + DP17_1973 [oppC] + DP17_1972 [oppB] + DP17_1976 [oppA] (relation type not given).
* Nickel(2+) is linked to the complex of DP17_1256 [nikE] + DP17_1257 [nikD] + DP17_1258 [nikC] + DP17_1259 [nikB] + nikA (relation type not given).
* Cellobiose is linked to DP17_75 [msmX] (relation type not given).
* alpha-1,5-L-Arabinobiose/alpha-1,5-L-Arabinotriose/alpha-1,5-L-Arabinotetraose is linked to DP17_75 [msmX] (relation type not given).
* Chitobiose is linked to DP17_75 [msmX] (relation type not given).
* Fe(III)dicitrate is linked to the complex of DP17_721 [fecB] + DP17_720 [fecC] + DP17_719 [fecD] (relation type not given).
* Manganese is linked to the complex of DP17_1711 [mntA] + DP17_1710 [mntB] + DP17_1709 [mntC] (relation type not given).
* D-Glucose/D-Mannose is linked to DP17_75 [msmX] (relation type not given).
* Zinc cation is linked to the complex of DP17_200 [znuC] + DP17_199 [znuB] + DP17_1009 [znuA]/DP17_1270 [znuA] (relation type not given).
* Biotin is linked to DP17_806 [bioY] (relation type not given).
* Biotin is linked to the complex of DP17_2106 [ecfT]/DP17_745 [ecfT] + DP17_747 [ecfA1] + DP17_806 [bioY] + DP17_746 [ecfA2] (relation type not given).

[Genes]
* modA (DP17_803): molybdate ABC transporter, periplasmic molybdate-binding protein [K02020]
* modB (DP17_802): molybdate ABC transporter, permease protein [K02018]
* DP17_801: ABC transporter family protein [K02017; EC 7.3.2.5]
* DP17_2133: bacterial extracellular solute-binding family protein [K11069]
* DP17_2132: binding--dependent transport system inner membrane component family protein [K11070]
* DP17_2131: binding--dependent transport system inner membrane component family protein [K11071]
* DP17_2130: polyamine ABC transporter, ATP-binding family protein [K11072; EC 7.6.2.11]
* opuCC (DP17_1244): glycine betaine/carnitine/choline ABC transporter [K05845]
* DP17_1798: binding--dependent transport system inner membrane component family protein [K05845, K05846]
* opuCC (DP17_961): glycine betaine/carnitine/choline ABC transporter [K05845]
* DP17_1243: binding--dependent transport system inner membrane component family protein [K05846]
* DP17_1245: binding--dependent transport system inner membrane component family protein [K05846]
* DP17_960: binding--dependent transport system inner membrane component family protein [K05846]
* DP17_962: binding--dependent transport system inner membrane component family protein [K05846]
* proV (DP17_1246): glycine betaine/L-proline transport ATP binding subunit [K05847; EC 7.6.2.9]
* DP17_1797: ABC transporter family protein [K05847; EC 7.6.2.9]
* proV (DP17_963): glycine betaine/L-proline transport ATP binding subunit [K05847; EC 7.6.2.9]
* DP17_75: ABC transporter family protein [K10112; EC 7.5.2.-]
* DP17_73: bacterial extracellular solute-binding family protein [K17318]
* DP17_74: binding--dependent transport system inner membrane component family protein [K17319]
* DP17_72: binding--dependent transport system inner membrane component family protein [K17320]
* DP17_1028: rbsD / FucU transport family protein [K06726; EC 5.4.99.62]
* pstS (DP17_25): phosphate binding family protein [K02040]
* pstC (DP17_24): phosphate ABC transporter, permease protein PstC [K02037]
* pstA (DP17_23): phosphate ABC transporter, permease protein PstA [K02038]
* pstB (DP17_22): phosphate ABC transporter, ATP-binding protein [K02036; EC 7.3.2.1]
* phnD (DP17_1186): phosphate/phosphite/phosphonate ABC transporter, periplasmic binding family protein [K02044]
* phnE (DP17_1183): phosphonate ABC transporter, permease protein PhnE [K02042]
* phnE (DP17_1184): phosphonate ABC transporter, permease protein PhnE [K02042]
* phnC (DP17_1185): phosphonate ABC transporter, ATP-binding protein [K02041; EC 7.3.2.2]
* DP17_940: bacterial extracellular solute-binding s, 3 family protein [K02424]
* DP17_939: amino ABC transporter, permease, 3-TM region, His/Glu/Gln/Arg/opine family domain protein [K10009]
* tcyC (DP17_938): L-cystine import ATP-binding protein TcyC [K10010; EC 7.4.2.1]
* DP17_456: amino ABC transporter, permease, 3-TM region, His/Glu/Gln/Arg/opine family domain protein [K17077, K23059]
* DP17_455: ABC transporter family protein [K23060; EC 7.4.2.1]
* DP17_1518: NLPA lipofamily protein [K02073]
* DP17_1897: NLPA lipofamily protein [K02073]
* DP17_1517: binding--dependent transport system inner membrane component family protein [K02072]
* DP17_1896: binding--dependent transport system inner membrane component family protein [K02072]
* DP17_1516: ABC transporter family protein [K02071]
* metN2 (DP17_1895): methionine import ATP-binding protein MetN 2 [K02071]
* DP17_1976: bacterial extracellular solute-binding s, 5 Middle family protein [K15580]
* DP17_1972: binding--dependent transport system inner membrane component family protein [K15581]
* DP17_1973: binding--dependent transport system inner membrane component family protein [K15582]
* DP17_1974: hypothetical protein [K15583]
* DP17_1975: ABC transporter family protein [K10823]
* nikA (DP17_1260): nickel ABC transporter, nickel/metallophore periplasmic binding protein [K15584]
* DP17_1259: binding--dependent transport system inner membrane component family protein [K15585]
* DP17_1258: binding--dependent transport system inner membrane component family protein [K15586]
* DP17_1257: ABC transporter family protein [K15587; EC 7.2.2.11]
* DP17_1256: ABC transporter family protein [K10824; EC 7.2.2.11]
* DP17_721: periplasmic binding family protein [K23181]
* DP17_719: fecCD transport family protein [K23182]
* DP17_720: fecCD transport family protein [K23183]
* DP17_1709: periplasmic solute binding family protein [K19975]
* DP17_1710: ABC 3 transport family protein [K19976]
* DP17_1711: ABC transporter family protein [K19973; EC 7.2.2.5]
* DP17_1009: periplasmic solute binding family protein [K09815]
* DP17_1270: periplasmic solute binding family protein [K09815]
* DP17_199: ABC 3 transport family protein [K09816]
* DP17_200: ABC transporter family protein [K09817; EC 7.2.2.20]
* DP17_806: bioY family protein [K03523]
* DP17_2106: cobalt transport family protein [K16785]
* DP17_745: cobalt transport family protein [K16785]
* DP17_747: ABC transporter family protein [K16786; EC 7.-.-.-]
* DP17_746: ABC transporter family protein [K16787; EC 7.-.-.-]
* DP17_1716: ABC-2 type transporter family protein [K09692]
* DP17_499: putative membrane protein [K09692]
* tagH (DP17_1715): teichoic acids export ATP-binding protein TagH [K09693; EC 7.5.2.4]
* DP17_500: ABC transporter family protein [K09693; EC 7.5.2.4]
* DP17_888: ftsX-like permease family protein [K09813]
* DP17_887: ABC transporter family protein [K09814; EC 7.6.2.-]
* DP17_1418: ftsX-like permease family protein [K11632]
* DP17_1419: ABC transporter family protein [K11631]
* DP17_1127: ftsX-like permease family protein [K19084]
* DP17_1128: ABC transporter family protein [K19083]
* DP17_1732: ftsX-like permease family protein [K19080]
* DP17_1731: ABC transporter family protein [K19079]
* DP17_1720: ABC transporter family protein [K18104; EC 7.6.2.2]
* DP17_2414: ABC transporter family protein [K18104; EC 7.6.2.2]
* cydC (DP17_1758): thiol reductant ABC exporter, CydC subunit [K16012]
* DP17_1757: ABC transporter family protein [K16013]

[Compounds on the reference map, across all species]
Orthophosphate; L-Glutamate; D-Glucose; Heme; Manganese; Glycine; Zinc cation; L-Alanine; L-Lysine; L-Aspartate; Glutathione; Sulfate; L-Arginine; L-Glutamine; L-Serine; Copper; L-Ornithine; L-Phenylalanine; Urea; Nitrite; Sucrose; sn-Glycerol 3-phosphate; D-Fructose; Oligopeptide; Dipeptide; Choline; Glycerol; Biotin; D-Ribose; L-Leucine; Putrescine; L-Histidine; myo-Inositol; N-Acetyl-D-glucosamine; L-Proline; L-Amino acid; D-Mannose; Cobalt ion; D-Xylose; L-Valine; Cellobiose; L-Threonine; Maltose; Adenosine; Lactose; Nitrate; Taurine; Riboflavin; L-Arabinose; HCO3-; Nickel; Inosine; Uridine; Spermidine; Thiosulfate; Deoxyguanosine; D-Galacturonate; Lipopolysaccharide; Thiamine; Xylitol; Guanosine; Mannitol; L-Isoleucine; 5-Aminolevulinate; Pectate; Cytidine; Carnitine; L-Cystine; Raffinose; Erythritol; Deoxyuridine; Deoxyadenosine; Betaine; D-Sorbitol; D-Methionine; Phospholipid; Deoxycytidine; Choline sulfate; Cyclomaltodextrin; alpha,alpha-Trehalose; Orthophosphoric monoester; Hydroxyproline; Inositol 1-phosphate; 4-Trimethylammoniobutanoate; 4-Amino-5-hydroxymethyl-2-methylpyrimidine; Sodium cation; Cyanate; D-Allose; Phthalate; Xylobiose; Bacitracin; Chitobiose; Nopaline; D-Rhamnose; Xanthosine; Lipoprotein; Maltotriose; Maltodextrin; Oleandomycin; Isomaltotriose; Digalacturonate; 2-Aminoethylphosphonate; Galactose oligosaccharide; Methyl beta-D-galactoside; (E)-4-(Trimethylammonio)but-2-enoate; Octopine; Ciprofloxacin; Melibiose; Deoxyinosine; Vitamin B12; Fe(III)hydroxamate; Fe(III)dicitrate; Fe-enterobactin; Molybdate; Norfloxacin; Capsular polysaccharide; Lipo-oligosaccharide; Teichoic acid; Hemine; Sparfloxacin; Moxifloxacin; Polymyxin B; Colistin sulfate; Fe2+; Fe3+; Alkanesulfonate; Coelichelin; AI-2; Mannopine; Nickel(2+); N-Formyl-4-amino-5-aminomethyl-2-methylpyrimidine; alpha-1,5-L-Arabinobiose; alpha-1,5-L-Arabinotriose; alpha-1,5-L-Arabinotetraose; Aldotetraouronic acid; Tungstate; D-Galactofuranose; S-Methyl-L-cysteine; Maltotetraose

This pathway is ABC transporters - Staphylococcus epidermidis SEI.
KEGG pathway seps02010
Class: Environmental Information Processing > Membrane transport

The ATP-binding cassette (ABC) transporters form one of the largest known protein families, and are widespread in bacteria, archaea, and eukaryotes. They couple ATP hydrolysis to active transport of a wide variety of substrates such as ions, sugars, lipids, sterols, peptides, proteins, and drugs. The structure of a prokaryotic ABC transporter usually consists of three components; typically two integral membrane proteins each having six transmembrane segments, two peripheral proteins that bind and hydrolyze ATP, and a periplasmic (or lipoprotein) substrate-binding protein. Many of the genes for the three components form operons as in fact observed in many bacterial and archaeal genomes. On the other hand, in a typical eukaryotic ABC transporter, the membrane spanning protein and the ATP-binding protein are fused, forming a multi-domain protein with the membrane-spanning domain (MSD) and the nucleotide-binding domain (NBD).
